A KEGG organism pathway
Organism: Lactobacillus johnsonii N6.2 (Prokaryotes > Bacteria > Bacilli > Lactobacillus)
Genes are placed on KEGG's reference pathway by orthology. The organism may not use every step.

## Reactions
* Propanoyl phosphate <=> Propanoyl-CoA. Propanoyl-CoA + Orthophosphate <=> Propanoyl phosphate + CoA (R00921, EC 2.3.1.8). Catalysed by phosphate acetyltransferase: T285_06345.
* Propanoate <=> Propanoyl phosphate. ATP + Propanoate <=> ADP + Propanoyl phosphate (R01353, EC 2.7.2.1). Catalysed by acetate kinase: T285_02405, T285_06205.
* 2-Hydroxybutanoic acid <=> 2-Oxobutanoate. 2-Hydroxybutanoic acid + NAD+ <=> 2-Oxobutanoate + NADH + H+ (R01000, EC 1.1.1.27). Catalysed by L-lactate dehydrogenase: ldh (T285_01450), ldh (T285_04105), T285_07430.

Name of this pathway: Propanoate metabolism - Lactobacillus johnsonii N6.2
KEGG pathway ljn00640
Class: Metabolism > Carbohydrate metabolism
